One subsystem of KBase model GCF_001274895.1, a genome-scale metabolic model of Corynebacterium lactis RW2-5: 19 reactions and 18 genes.
The model file names no subsystems; reactions are grouped by the subsystem or pathway that their identifiers have in BiGG, VMH, KEGG or MetaCyc, so a group may be only a fragment of its pathway.

reaction | equation | compartment | EC | gene rule | PMID
L-arogenate:NADP+ oxidoreductase | NADP + Pretyrosine -> NADPH + CO2 + L-Tyrosine | cytosol | 1.3.1.78, 1.3.1.79 | CLAC_RS00645 | -
ATP:shikimate 3-phosphotransferase | ATP + Shikimate <-> ADP + H+ + 3-phosphoshikimate | cytosol | 2.7.1.71 | CLAC_RS05900 | -
Phosphoenolpyruvate:3-phosphoshikimate 5-O-(1-carboxyvinyl)-transferase | Phosphoenolpyruvate + 3-phosphoshikimate <-> Phosphate + 5-O--1-Carboxyvinyl-3-phosphoshikimate | cytosol | 2.5.1.19 | CLAC_RS02835 | -
5-O-(1-Carboxyvinyl)-3-phosphoshikimate phosphate-lyase (chorismate-forming) | 5-O--1-Carboxyvinyl-3-phosphoshikimate -> Phosphate + Chorismate | cytosol | 4.2.3.5 | CLAC_RS05895 | -
Chorismate pyruvate-lyase (amino-accepting) | L-Glutamine + Chorismate -> Pyruvate + L-Glutamate + H+ + Anthranilate | cytosol | 4.1.3.27 | CLAC_RS07425 and CLAC_RS00075 | -
N-(5-Phospho-D-ribosyl)anthranilate:pyrophosphate phosphoribosyl-transferase | Anthranilate + PRPP -> PPi + H+ + N-5-phosphoribosyl-anthranilate | cytosol | 2.4.2.18 | CLAC_RS07865 | -
N-(5-Phospho-beta-D-ribosyl)anthranilate ketol-isomerase | N-5-phosphoribosyl-anthranilate -> 1-(2-carboxyphenylamino)-1-deoxyribulose 5-phosphate | cytosol | 5.3.1.24 | - | -
1-(2-Carboxyphenylamino)-1-deoxy-D-ribulose-5-phosphate carboxy-lyase(cyclizing) | H+ + 1-(2-carboxyphenylamino)-1-deoxyribulose 5-phosphate -> H2O + CO2 + Indoleglycerol phosphate | cytosol | 4.1.1.48 | CLAC_RS07415 | -
(1S,2R)-1-C-(indol-3-yl)glycerol 3-phosphate D-glyceraldehyde-3-phosphate-lyase | Indoleglycerol phosphate <-> Glyceraldehyde3-phosphate + indol | cytosol | 4.1.2.8, 4.2.1.20 | CLAC_RS07405 and CLAC_RS10325 and CLAC_RS07410 | -
L-serine hydro-lyase (adding indole; L-tryptophan-forming) | L-Serine + indol -> H2O + L-Tryptophan | cytosol | 4.2.1.122, 4.2.1.20 | CLAC_RS07405 and CLAC_RS10325 and CLAC_RS07410 | -
chorismate pyruvate-lyase (amino-accepting; anthranilate-forming) | NH3 + Chorismate -> H2O + Pyruvate + H+ + Anthranilate | cytosol | 4.1.3.27 | CLAC_RS07425 and CLAC_RS00075 | -
Chorismate pyruvatemutase | Chorismate -> Prephenate | cytosol | 5.4.99.5 | - | -
prephenate hydro-lyase (decarboxylating; phenylpyruvate-forming) | H+ + Prephenate -> H2O + CO2 + Phenylpyruvate | cytosol | 4.2.1.51, 4.2.1.91 | CLAC_RS11790 | -
L-arogenate:2-oxoglutarate aminotransferase | Oxaloacetate + Pretyrosine <-> L-Aspartate + Prephenate | cytosol | 2.6.1.57, 2.6.1.78 | CLAC_RS00595 | -
Shikimate:NADP+ 3-oxidoreductase | NADP + Shikimate <-> NADPH + H+ + 3-Dehydroshikimate | cytosol | 1.1.1.25, 1.1.1.282 | CLAC_RS05885 | -
Phosphoenolpyruvate:D-erythrose-4-phosphate C-(1-carboxyvinyl)transferase (phosphate hydrolysing, 2-carboxy-2-oxoethyl-forming) | H2O + Phosphoenolpyruvate + D-Erythrose4-phosphate -> Phosphate + DAHP | cytosol | 2.5.1.54, 4.1.2.15 | CLAC_RS08740 and CLAC_RS07825 | -
2-Dehydro-3-deoxy-D-arabino-heptonate 7-phosphate phosphate-lyase (cyclyzing) | DAHP -> Phosphate + 5-Dehydroquinate | cytosol | 4.2.3.4 | CLAC_RS05905 | -
3-Dehydroquinate hydro-lyase | 5-Dehydroquinate -> H2O + 3-Dehydroshikimate | cytosol | 4.2.1.10 | CLAC_RS05910 | -
L-arogenate:NAD+ oxidoreductase | NAD + Pretyrosine -> NADH + CO2 + L-Tyrosine | cytosol | 1.3.1.43, 1.3.1.79 | CLAC_RS00645 | -

Subsystem: Phenylalanine, tyrosine and tryptophan biosynthesis